Pathway: Sulfur relay system - Enterobacter lignolyticus G5
KEGG pathway kle04122
Organism: Enterobacter lignolyticus G5 (Prokaryotes > Bacteria > Enterobacteria > Pluralibacter)
Genes are placed on KEGG's reference pathway by orthology. The organism may not use every step.
Class: Genetic Information Processing > Folding, sorting and degradation

Interactions and regulation (reference wiring, genes placed by orthology):
- Key: -> activation, -| inhibition, => induced expression, =| repressed expression, --- binding, -+- dissociation, ..> indirect effect, -/- lost interaction, ... state change.
- AO703_15730 [iscS] -> sseA
- AO703_15730 [iscS] -> AO703_20045 [tusA]
- AO703_20045 [tusA] -> AO703_19510 [tusD]
- AO703_19510 [tusD] -> AO703_19505 [tusC]; AO703_08030 [tusE]
- AO703_08030 [tusE] -> mnmA (binding/association)
- moaD --- AO703_07360 [moeB]
- moaD -> moaE
- AO703_09240 [ynjE] is linked to AO703_15730 [iscS] (relation type not given)
- AO703_15730 [iscS] -> AO703_07360 [moeB]
- AO703_19500 [tusB] -> AO703_19505 [tusC]
- AO703_15730 [iscS] -> AO703_05060 [thiI]
- AO703_05060 [thiI] --- AO703_01100 [thiF]
- AO703_01095 [thiS] -> AO703_01100 [thiF]

Genes:
- AO703_15730: cysteine desulfurase IscS [K04487; EC 2.8.1.7]
- sseA (AO703_15685): 3-mercaptopyruvate sulfurtransferase [K01011; EC 2.8.1.1, 2.8.1.2]
- AO703_20045: sulfur transfer protein SirA [K04085; EC 2.8.1.-]
- AO703_19500: sulfur relay protein TusB [K07237]
- AO703_19505: sulfur relay protein TusC [K07236]
- AO703_19510: sulfur relay protein TusD [K07235; EC 2.8.1.-]
- AO703_08030: sulfur relay protein TusE [K11179; EC 2.8.1.-]
- mnmA (AO703_08905): tRNA-specific 2-thiouridylase [K00566; EC 2.8.1.13]
- moaE (AO703_07140): molybdenum cofactor biosynthesis protein MoaE [K03635; EC 2.8.1.12]
- moaA (AO703_07120): cyclic pyranopterin phosphate synthase MoaA [K03639; EC 4.1.99.22]
- moaD (AO703_07135): molybdopterin synthase small subunit [K03636]
- AO703_09240: thiosulfate sulfurtransferase [K21028; EC 2.8.1.11]
- AO703_07360: molybdopterin-synthase adenylyltransferase [K21029; EC 2.7.7.80]
- moaC (AO703_07130): molybdenum cofactor biosynthesis protein MoaC [K03637; EC 4.6.1.17]
- mogA (AO703_03360): molybdenum cofactor biosynthesis protein MogA [K03831; EC 2.7.7.75]
- AO703_07125: molybdenum cofactor biosynthesis protein B [K03638; EC 2.7.7.75]
- AO703_05060: tRNA s(4)U8 sulfurtransferase [K03151; EC 2.8.1.4]
- AO703_01095: thiamine biosynthesis protein ThiS [K03154]
- AO703_01100: molybdopterin biosynthesis protein MoeB [K03148; EC 2.7.7.73]
